AAA028G02_SEED_model (celawson87/reverseEcology): Alanine, aspartate and glutamate metabolism
Organism: an organism or community that the file does not name
10 reactions and 11 genes.
The model file names no subsystems; reactions are grouped by the subsystem or pathway that their identifiers have in BiGG, VMH, KEGG or MetaCyc, so a group may be only a fragment of its pathway.

- L-Aspartate + H2O + O2 => Oxaloacetate + NH3 + H2O2 in the cytosol_0. L-Aspartic acid:oxygen oxidoreductase (deaminating) (EC 1.4.3.16), encoded by AAA028G02_CDS_290.
- L-Aspartate + 2-Oxoglutarate <=> Oxaloacetate + L-Glutamate in the cytosol_0. L-Aspartate:2-oxoglutarate aminotransferase (EC 2.6.1.1), encoded by AAA028G02_CDS_1110.
- ATP + NH3 + L-Glutamate => H+ + Phosphate + L-Glutamine + ADP in the cytosol_0. L-Glutamate:ammonia ligase (ADP-forming) (EC 6.3.1.2), encoded by AAA028G02_CDS_852 or AAA028G02_CDS_385.
- D-fructose-6-phosphate + L-Glutamine <=> L-Glutamate + D-Glucosamine phosphate in the cytosol_0. L-Glutamine:D-fructose-6-phosphate aminotransferase (hexose (EC 2.6.1.16), encoded by AAA028G02_CDS_1199.
- NADP + 2 L-Glutamate <=> H+ + 2-Oxoglutarate + L-Glutamine + NADPH in the cytosol_0. L-Glutamate:NADP+ oxidoreductase (transaminating) (EC 1.4.1.13), encoded by unknown gene and AAA028G02_CDS_1094.
- GABA + 2-Oxoglutarate <=> 4-Oxobutanoate + L-Glutamate in the cytosol_0. 4-Aminobutanoate:2-oxoglutarate aminotransferase (EC 2.6.1.19), encoded by AAA028G02_CDS_262.
- ATP + H2O + L-Aspartate + L-Glutamine => AMP + L-Asparagine + PPi + L-Glutamate in the cytosol_0. L-aspartate:L-glutamine amido-ligase (AMP-forming) (EC 6.3.5.4), encoded by AAA028G02_CDS_687.
- ATP + L-Aspartate + Citrulline <=> AMP + L-Argininosuccinate + PPi in the cytosol_0. L-Citrulline:L-aspartate ligase (AMP-forming) (EC 6.3.4.5), encoded by AAA028G02_CDS_1264.
- L-Argininosuccinate <=> Fumarate + L-Arginine in the cytosol_0. N-(L-Argininosuccinate) arginie-lyase (EC 4.3.2.1), encoded by AAA028G02_CDS_1002.
- H2O + NAD + L-Alanine <=> H+ + Pyruvate + NH3 + NADH in the cytosol_0. L-Alanine:NAD+ oxidoreductase (deaminating) (EC 1.4.1.1), encoded by AAA028G02_CDS_991.